Model Exported from COBRA Toolbox (emilpaulitz/PCM): Galactose metabolism
Organism: an organism or community that the file does not name
10 reactions and 13 genes.

1. ITP:D-tagatose 6-phosphate 1-phosphotransferase (R03239), EC 2.7.1.11
   ITP + D-Tagatose 6-phosphate => IDP + D-Tagatose 1,6-bisphosphate  (chloroplast)
   Genes: LOC112286176 or LOC112286452 or LOC112293526

2. 1-alpha-D-galactosyl-myo-inositol:raffinose galactosyltransferase (R03418), EC 2.4.1.67
   Raffinose + alpha-D-Galactosyl-(1->3)-1D-myo-inositol => myo-Inositol + Stachyose  (chloroplast)
   Genes: unknown gene
   Note: Evidence and GPR from Uniprot or BRENDA

3. alpha-D-Glucose 1-phosphate 1,6-phosphomutase (R00959), EC 5.4.2.2
   2 H+, proton + Glucose 1-phosphate <=> alpha-D-Glucose 6-phosphate  (chloroplast)
   Genes: LOC112286951 or LOC112292642

4. ATP:alpha-D-glucose 6-phosphotransferase (R01786), EC 2.7.1.1, 2.7.1.2
   Adenosine 5-triphosphate + H+, proton + alpha-D-Glucose <=> Adenosine 5-diphosphate + alpha-D-Glucose 6-phosphate  (chloroplast)
   Genes: LOC112287299 or LOC112291479

5. ATP:alpha-D-galactose 1-phosphotransferase (R01092), EC 2.7.1.6
   Adenosine 5-triphosphate + H+, proton + alpha-D-Galactose <=> Adenosine 5-diphosphate + alpha-D-Galactose 1-phosphate  (chloroplast)
   Genes: Potri.008G102800 or Potri.010G148100
   Note: Evidence and GPR from Uniprot or BRENDA

6. UDP-glucose:alpha-D-galactose-1-phosphate uridylyltransferase (R00955), EC 2.7.7.12
   UDP-Glucose + alpha-D-Galactose 1-phosphate <=> UDP-alpha-D-galactose + 2 H+, proton + Glucose 1-phosphate  (chloroplast)
   Note: Evidence and GPR from Uniprot or BRENDA

7. UTP:alpha-D-galactose-1-phosphate uridylyltransferase (R00502), EC 2.7.7.10, 2.7.7.64
   Uridine triphosphate + alpha-D-Galactose 1-phosphate <=> Diphosphate, Pyrophosphate + UDP-alpha-D-galactose + H+, proton  (chloroplast)
   Genes: Potri.002G077400 or Potri.005G183200 or Potri.019G034400 or Potri.006G233200
   Note: Evidence and GPR from Uniprot or BRENDA

8. ATP:D-tagatose-6-phosphate 1-phosphotransferase (R03236), EC 2.7.1.11
   Adenosine 5-triphosphate + H+, proton + D-Tagatose 6-phosphate => Adenosine 5-diphosphate + D-Tagatose 1,6-bisphosphate  (chloroplast)
   Genes: LOC112286176 or LOC112286452 or LOC112293526

9. CTP:D-tagatose 6-phosphate 1-phosphotransferase (R03237), EC 2.7.1.11
   Cytidine triphosphate + H+, proton + D-Tagatose 6-phosphate => CDP + D-Tagatose 1,6-bisphosphate  (chloroplast)
   Genes: LOC112286176 or LOC112286452 or LOC112293526

10. UTP:D-tagatose 6-phosphate 1-phosphotransferase (R03238), EC 2.7.1.11
   Uridine triphosphate + H+, proton + D-Tagatose 6-phosphate => Uridine diphosphate + D-Tagatose 1,6-bisphosphate  (chloroplast)
   Genes: LOC112286176 or LOC112286452 or LOC112293526